One subsystem of AAA027J17_SEED_model (celawson87/reverseEcology), a genome-scale metabolic model of an organism or community that the file does not name: 7 reactions and 4 genes.
The model file names no subsystems; reactions are grouped by the subsystem or pathway that their identifiers have in BiGG, VMH, KEGG or MetaCyc, so a group may be only a fragment of its pathway.

1. isocitrate hydro-lyase, EC 4.2.1.3
   Isocitrate <-> cis-Aconitate + H2O  (cytosol_0)
   Genes: unknown gene and AAA027J17_CDS_987

2. citrate hydro-lyase, EC 4.2.1.3
   Citrate <-> cis-Aconitate + H2O  (cytosol_0)
   Genes: unknown gene and AAA027J17_CDS_987

3. (S)-Malate hydro-lyase, EC 4.2.1.2
   L-Malate <-> H2O + Fumarate  (cytosol_0)
   Genes: AAA027J17_CDS_852

4. Citrate oxaloacetate-lyase ((pro-3S)-CH2COO- -> acetyl-CoA), EC 2.3.3.1
   Oxaloacetate + H2O + Acetyl-CoA -> Citrate + H+ + CoA  (cytosol_0)
   Genes: AAA027J17_CDS_399

5. succinyl-CoA:enzyme N6-(dihydrolipoyl)lysine S-succinyltransferase, EC 2.3.1.61
   Dihydrolipoamide + Succinyl-CoA <-> S-Succinyldihydrolipoamide + CoA  (cytosol_0)
   Genes: AAA027J17_CDS_763

6. 3-Carboxy-1-hydroxypropyl-ThPP:lipoamde, EC 1.2.4.2
   Lipoamide + 3-Carboxy-1-hydroxypropyl-ThPP <-> S-Succinyldihydrolipoamide + TPP  (cytosol_0)
   Genes: AAA027J17_CDS_763

7. 2-Oxoglutarate:Thiamin diphosphate 2-oxidoreductase(decarboxylating, EC 1.2.4.2
   H+ + 2-Oxoglutarate + TPP -> 3-Carboxy-1-hydroxypropyl-ThPP + CO2  (cytosol_0)
   Genes: AAA027J17_CDS_763

Subsystem: Citrate cycle (TCA cycle)